A KEGG organism pathway
Organism: Spirosoma sp. SC4-14 (Prokaryotes > Bacteria > Bacteroidota > Spirosoma)
The steps and any description are KEGG's general ones. This genome's genes are matched to them by orthology.
Only part of this genome's gene assignments is listed here.

Reactions:
* D-Xylulose <=> D-Xylulose 5-phosphate. ATP + D-Xylulose <=> ADP + D-Xylulose 5-phosphate (R01639, EC 2.7.1.17). Catalysed by xylulokinase: WBJ53_27390, WBJ53_28615.
* Pectin => Pectate. Pectin + n H2O <=> n Methanol + Pectate (R02362, EC 3.1.1.11). Catalysed by pectinesterase: WBJ53_07935.
* D-Glucuronate <=> D-Fructuronate (R01482, EC 5.3.1.12). Catalysed by glucuronate isomerase: uxaC (WBJ53_15180), uxaC (WBJ53_23065).
* D-Galacturonate <=> D-Tagaturonate (R01983, EC 5.3.1.12). Catalysed by glucuronate isomerase: uxaC.
* L-Xylulose <=> L-Lyxose (R01906, EC 5.3.1.-). Catalysed by L-rhamnose isomerase / sugar isomerase: WBJ53_19685.

Name of this pathway: Pentose and glucuronate interconversions - Spirosoma sp. SC4-14
KEGG pathway spio00040
Class: Metabolism > Carbohydrate metabolism
